Methionine Metabolism in an organism or community that the file does not name
Subsystem of GCF_009874155.1 (pascalaldo/bigg_models_data), a genome-scale metabolic model of an organism or community that the file does not name. It holds 19 reactions and 27 genes.
The model file names no subsystems; reactions are grouped by the subsystem or pathway that their identifiers have in BiGG, VMH, KEGG or MetaCyc, so a group may be only a fragment of its pathway.

- Acetyl-CoA + L-Homoserine => O Acetyl L homoserine + CoA in the cytosol. Homoserine O trans acetylase (EC 2.3.1.31), encoded by CLOINNGCF_009874155_09105 or CLOINNGCF_009874155_21815.
- O Acetyl L homoserine + Methanethiol => Acetate + H+ + L-Methionine in the cytosol. O acetylhomoserine  thiol  lyase (EC 2.5.1.49), encoded by CLOINNGCF_009874155_09295 and CLOINNGCF_009874155_21820.
- ATP + H2O + L-Methionine => S-Adenosyl-L-methionine + Phosphate + Diphosphate in the cytosol. Methionine adenosyltransferase (EC 2.5.1.6), encoded by CLOINNGCF_009874155_13315 or CLOINNGCF_009874155_18050 or CLOINNGCF_009874155_19750.
- S-Adenosyl-L-methionine + Cytosine <=> 5-Methylcytosine + S-Adenosyl-L-homocysteine + H+ in the cytosol. Cytosine 5 methyltransferase (EC 2.1.1.37), encoded by CLOINNGCF_009874155_07645 or CLOINNGCF_009874155_16280.
- S-Adenosyl-L-homocysteine + H2O => Adenine + S-Ribosyl-L-homocysteine in the cytosol. S-adenosylhomocysteine nucleosidase (EC 3.2.2.9), encoded by CLOINNGCF_009874155_00615 or CLOINNGCF_009874155_05480.
- S-Ribosyl-L-homocysteine => 4,5-dihydroxy-2,3-pentanedione + L-Homocysteine in the cytosol. S-ribosylhomocysteine cleavage enzyme (EC 4.4.1.21), encoded by CLOINNGCF_009874155_16755.
- 4,5-dihydroxy-2,3-pentanedione => (2R,4S)-2-methyl-2,4-dihydroxydihydrofuran-3-one in the cytosol. 4,5-dihydroxy-2,3-pentanedione cyclization (spontaneous), spontaneous (no gene).
- H2O + (2R,4S)-2-methyl-2,4-dihydroxydihydrofuran-3-one => (2R,4S)-2-methyl-2,3,3,4-tetrahydroxytetrahydrofuran in the cytosol. (2R,4S)-2-methyl-2,3,3,4-tetrahydroxytetrahydrofuran synthesis (spontaneous), spontaneous (no gene).
- S-Adenosyl-L-homocysteine + H2O <=> Adenosine + L-Homocysteine in the cytosol. Adenosylhomocysteinase (EC 3.3.1.1), encoded by CLOINNGCF_009874155_00615.
- S-Adenosyl-L-methionine + L-Homocysteine => S-Adenosyl-L-homocysteine + H+ + L-Methionine in the cytosol. Homocysteine S-methyltransferase (EC 2.1.1.10), encoded by CLOINNGCF_009874155_01885 or CLOINNGCF_009874155_11415.
- Hydrogen peroxide + L-Methionine => H2O + L-Methionine Sulfoxide in the cytosol. Methionine oxidation (spontaneous), spontaneous (no gene).
- L-Methionine Sulfoxide + Reduced thioredoxin => H2O + L-Methionine + Oxidized thioredoxin in the cytosol. L-methionine-S-oxide reductase (EC 1.8.4.13, 1.8.4.14), encoded by CLOINNGCF_009874155_01025 or CLOINNGCF_009874155_02445 or CLOINNGCF_009874155_10540 or CLOINNGCF_009874155_14785 or (CLOINNGCF_009874155_01025 and CLOINNGCF_009874155_02445) or (CLOINNGCF_009874155_01025 and CLOINNGCF_009874155_14785) or (CLOINNGCF_009874155_01025 and CLOINNGCF_009874155_17655) or (CLOINNGCF_009874155_01025 and CLOINNGCF_009874155_19300) or (CLOINNGCF_009874155_10540 and CLOINNGCF_009874155_17655) or (CLOINNGCF_009874155_10540 and CLOINNGCF_009874155_19300).
- 5-Methyltetrahydrofolate + L-Homocysteine => H+ + L-Methionine + 5,6,7,8-Tetrahydrofolate in the cytosol. Methionine synthase (EC 2.1.1.13), encoded by CLOINNGCF_009874155_00775 or CLOINNGCF_009874155_01885 or CLOINNGCF_009874155_01890.
- Hydrogen sulfide + O-Succinyl-L-homoserine <=> H+ + L-Homocysteine + Succinate in the cytosol. O-succinylhomoserine lyase (H2S) (EC 2.5.1.-, 2.5.1.48), encoded by CLOINNGCF_009874155_09105.
- O Acetyl L homoserine + Hydrogen sulfide => Acetate + H+ + L-Homocysteine in the cytosol. O acetylhomoserine  thiol  lyase (EC 2.5.1.49), encoded by CLOINNGCF_009874155_09105 or CLOINNGCF_009874155_21820.
- L-Homoserine + Succinyl-CoA => CoA + O-Succinyl-L-homoserine in the cytosol. Homoserine O-succinyltransferase (EC 2.3.1.46), encoded by CLOINNGCF_009874155_21815.
- L-Cysteine + O-Succinyl-L-homoserine => L-Cystathionine + H+ + Succinate in the cytosol. O-succinylhomoserine lyase (L-cysteine) (EC 2.5.1.48), encoded by CLOINNGCF_009874155_09105 or CLOINNGCF_009874155_21820.
- L-Cystathionine + H2O => L-Homocysteine + Ammonium + Pyruvate in the cytosol. Cystathionine b-lyase (EC 4.4.1.8), encoded by CLOINNGCF_009874155_00985 or CLOINNGCF_009874155_06645 or CLOINNGCF_009874155_11470 or CLOINNGCF_009874155_13360 or CLOINNGCF_009874155_15430.
- L-methionine-R-sulfoxide + Reduced thioredoxin => H2O + L-Methionine + Oxidized thioredoxin in the cytosol. L-methionine-R-sulfoxide reductase (EC 1.8.4.14), encoded by CLOINNGCF_009874155_01025 or CLOINNGCF_009874155_02445 or CLOINNGCF_009874155_10540 or CLOINNGCF_009874155_14785 or CLOINNGCF_009874155_19300 or (CLOINNGCF_009874155_01025 and CLOINNGCF_009874155_17655) or (CLOINNGCF_009874155_01025 and CLOINNGCF_009874155_19300) or (CLOINNGCF_009874155_02445 and CLOINNGCF_009874155_10540) or (CLOINNGCF_009874155_10540 and CLOINNGCF_009874155_14785) or (CLOINNGCF_009874155_10540 and CLOINNGCF_009874155_17655) or (CLOINNGCF_009874155_10540 and CLOINNGCF_009874155_19300).